One subsystem of bin31.mdl (vicru93/Community-scale-metabolic-modelling-in-AD), a genome-scale metabolic model of an organism or community that the file does not name: 3 reactions and 1 gene.
The model file names no subsystems; reactions are grouped by the subsystem or pathway that their identifiers have in BiGG, VMH, KEGG or MetaCyc, so a group may be only a fragment of its pathway.

1. Mercury (Hg+2) ABC transporter (periplasm)
   H2O [cytosol] + ATP [cytosol] + Hg2+ [cytosol] => ADP [cytosol] + Phosphate [cytosol] + H+ [cytosol] + Hg2+ [extracellular space]
   Genes: bin31_SPAdes_re-assembly_contigs.fa_assembly.RAST.CDS.2200

2. ATP phosphohydrolase (ferric-ion-transporting), EC 3.6.3.30
   H2O [cytosol] + ATP [cytosol] + fe3 [extracellular space] => ADP [cytosol] + Phosphate [cytosol] + H+ [cytosol] + fe3 [cytosol]

3. enterobactin Fe(III) binding (spontaneous)
   Enterobactin + fe3 <=> Fe-enterochlin  (extracellular space)

Subsystem: Inorganic Ion Transport and Metabolism